Biosynthesis of secondary metabolites - Limnohabitans sp. TEGF004 (part 1 of 2)
KEGG pathway limt01110
Organism: Limnohabitans sp. TEGF004 (Prokaryotes > Bacteria > Betaproteobacteria > Limnohabitans)
Derived from the reference map by orthology, which does not show that the pathway is active here.
Only part of this genome's gene assignments is listed here.
Class: Pathway map

[Valine/isoleucine biosynthesis, pyruvate => valine / 2-oxobutanoate => isoleucine (module M00019, complete in this genome)]
1) Pyruvate <=> (S)-2-Acetolactate. (S)-2-Acetolactate + CO2 <=> 2 Pyruvate (R00226, EC 2.2.1.6). Catalysed by acetolactate synthase I/II/III large subunit: ilvI (LTEGF4_13480); acetolactate synthase I/III small subunit: ilvH (LTEGF4_13470).
2) (S)-2-Acetolactate <=> 3-Hydroxy-3-methyl-2-oxobutanoic acid (R05071, EC 1.1.1.86). Catalysed by ketol-acid reductoisomerase: ilvC (LTEGF4_13460).
3) 3-Hydroxy-3-methyl-2-oxobutanoic acid <=> (R)-2,3-Dihydroxy-3-methylbutanoate. (R)-2,3-Dihydroxy-3-methylbutanoate + NADP+ <=> 3-Hydroxy-3-methyl-2-oxobutanoic acid + NADPH + H+ (R04440, EC 1.1.1.86). Catalysed by ketol-acid reductoisomerase: ilvC.
Alternative to steps 2-3: (S)-2-Acetolactate => (R)-2,3-Dihydroxy-3-methylbutanoate. (R)-2,3-Dihydroxy-3-methylbutanoate + NADP+ <=> (S)-2-Acetolactate + NADPH + H+ (R04439, EC 1.1.1.86). Catalysed by ketol-acid reductoisomerase: ilvC.
4) (R)-2,3-Dihydroxy-3-methylbutanoate <=> 3-Methyl-2-oxobutanoic acid. (R)-2,3-Dihydroxy-3-methylbutanoate <=> 3-Methyl-2-oxobutanoic acid + H2O (R04441, EC 4.2.1.9). Catalysed by dihydroxy-acid dehydratase: ilvD (LTEGF4_15110).
5) 3-Methyl-2-oxobutanoic acid <=> L-Valine. L-Valine + 2-Oxoglutarate <=> 3-Methyl-2-oxobutanoic acid + L-Glutamate (R01214, EC 2.6.1.42). Catalysed by branched-chain amino acid aminotransferase: ilvE (LTEGF4_00660).
6) New starting compound: 2-Oxobutanoate <=> (S)-2-Aceto-2-hydroxybutanoate. Pyruvate + 2-Oxobutanoate <=> (S)-2-Aceto-2-hydroxybutanoate + CO2 (R08648, EC 2.2.1.6). Catalysed by acetolactate synthase I/II/III large subunit: ilvI; acetolactate synthase I/III small subunit: ilvH.
7) (S)-2-Aceto-2-hydroxybutanoate <=> (R)-3-Hydroxy-3-methyl-2-oxopentanoate (R05069, EC 1.1.1.86). Catalysed by ketol-acid reductoisomerase: ilvC.
8) (R)-3-Hydroxy-3-methyl-2-oxopentanoate <=> (R)-2,3-Dihydroxy-3-methylpentanoate. (R)-2,3-Dihydroxy-3-methylpentanoate + NADP+ <=> (R)-3-Hydroxy-3-methyl-2-oxopentanoate + NADPH + H+ (R05068, EC 1.1.1.86). Catalysed by ketol-acid reductoisomerase: ilvC.
9) (R)-2,3-Dihydroxy-3-methylpentanoate <=> (S)-3-Methyl-2-oxopentanoic acid. (R)-2,3-Dihydroxy-3-methylpentanoate <=> (S)-3-Methyl-2-oxopentanoic acid + H2O (R05070, EC 4.2.1.9). Catalysed by dihydroxy-acid dehydratase: ilvD.
10) (S)-3-Methyl-2-oxopentanoic acid <=> L-Isoleucine. L-Isoleucine + 2-Oxoglutarate <=> (S)-3-Methyl-2-oxopentanoic acid + L-Glutamate (R02199, EC 2.6.1.42). Catalysed by branched-chain amino acid aminotransferase: ilvE.

[Heme biosynthesis, plants and bacteria, glutamate => heme (module M00121, complete in this genome)]
1) L-Glutamate <=> L-Glutamyl-tRNA(Glu). tRNA(Glu) + L-Glutamate + ATP <=> L-Glutamyl-tRNA(Glu) + Diphosphate + AMP (R05578, EC 6.1.1.17). Catalysed by glutamyl-tRNA synthetase: gltX (LTEGF4_06350).
2) L-Glutamyl-tRNA(Glu) <=> (S)-4-Amino-5-oxopentanoate. L-Glutamyl-tRNA(Glu) + NADPH + H+ <=> (S)-4-Amino-5-oxopentanoate + tRNA(Glu) + NADP+ (R04109, EC 1.2.1.70). Catalysed by glutamyl-tRNA reductase: hemA (LTEGF4_21860).
3) (S)-4-Amino-5-oxopentanoate <=> 5-Aminolevulinate. Reaction R02272.
4) 5-Aminolevulinate <=> Porphobilinogen. 2 5-Aminolevulinate <=> Porphobilinogen + 2 H2O (R00036, EC 4.2.1.24). Catalysed by porphobilinogen synthase: hemB (LTEGF4_01210).
5) Porphobilinogen <=> Hydroxymethylbilane. 4 Porphobilinogen + H2O <=> Hydroxymethylbilane + 4 Ammonia (R00084, EC 2.5.1.61). Catalysed by hydroxymethylbilane synthase: hemC (LTEGF4_20290).
6) Hydroxymethylbilane <=> Uroporphyrinogen III. Reaction R03165.
7) Uroporphyrinogen III <=> Coproporphyrinogen III. Uroporphyrinogen III <=> Coproporphyrinogen III + 4 CO2 (R03197, EC 4.1.1.37). Catalysed by uroporphyrinogen decarboxylase: hemE (LTEGF4_23360).
8) Coproporphyrinogen III <=> Protoporphyrinogen IX. Coproporphyrinogen III + Oxygen <=> Protoporphyrinogen IX + 2 CO2 + 2 H2O (R03220, EC 1.3.3.3). Catalysed by coproporphyrinogen III oxidase: hemF (LTEGF4_12890). Alternatively: Coproporphyrinogen III + 2 S-Adenosyl-L-methionine <=> Protoporphyrinogen IX + 2 CO2 + 2 L-Methionine + 2 5'-Deoxyadenosine (R06895, EC 1.3.98.3). Catalysed by oxygen-independent coproporphyrinogen III oxidase: hemN (LTEGF4_07650).
9) Protoporphyrinogen IX => Protoporphyrin. Reaction R03222 or R09489 or R12605.
10) Protoporphyrin <=> Heme. Protoporphyrin + Fe2+ <=> Heme + 2 H+ (R00310, EC 4.98.1.1). Catalysed by protoporphyrin/coproporphyrin ferrochelatase: hemH (LTEGF4_15320).

[Histidine biosynthesis, PRPP => histidine (module M00026, complete in this genome)]
1) 5-Phospho-alpha-D-ribose 1-diphosphate <=> 1-(5-Phospho-D-ribosyl)-ATP. 1-(5-Phospho-D-ribosyl)-ATP + Diphosphate <=> ATP + 5-Phospho-alpha-D-ribose 1-diphosphate (R01071, EC 2.4.2.17). Catalysed by ATP phosphoribosyltransferase: hisG (LTEGF4_22360); ATP phosphoribosyltransferase regulatory subunit: hisZ (LTEGF4_11410).
2) 1-(5-Phospho-D-ribosyl)-ATP <=> Phosphoribosyl-AMP. 1-(5-Phospho-D-ribosyl)-ATP + H2O <=> Phosphoribosyl-AMP + Diphosphate (R04035, EC 3.6.1.31). Catalysed by phosphoribosyl-ATP pyrophosphohydrolase: hisE (LTEGF4_22270).
3) Phosphoribosyl-AMP <=> 5-(5-Phospho-D-ribosylaminoformimino)-1-(5-phosphoribosyl)-imidazole-4-carboxamide. Phosphoribosyl-AMP + H2O <=> 5-(5-Phospho-D-ribosylaminoformimino)-1-(5-phosphoribosyl)-imidazole-4-carboxamide (R04037, EC 3.5.4.19). Catalysed by phosphoribosyl-AMP cyclohydrolase: hisI (LTEGF4_22280).
4) 5-(5-Phospho-D-ribosylaminoformimino)-1-(5-phosphoribosyl)-imidazole-4-carboxamide <=> N-(5'-Phospho-D-1'-ribulosylformimino)-5-amino-1-(5''-phospho-D-ribosyl)-4-imidazolecarboxamide. Reaction R04640.
5) N-(5'-Phospho-D-1'-ribulosylformimino)-5-amino-1-(5''-phospho-D-ribosyl)-4-imidazolecarboxamide <=> D-erythro-1-(Imidazol-4-yl)glycerol 3-phosphate. N-(5'-Phospho-D-1'-ribulosylformimino)-5-amino-1-(5''-phospho-D-ribosyl)-4-imidazolecarboxamide + L-Glutamine <=> D-erythro-1-(Imidazol-4-yl)glycerol 3-phosphate + 1-(5'-Phosphoribosyl)-5-amino-4-imidazolecarboxamide + L-Glutamate (R04558, EC 4.3.2.10). Catalysed by imidazole glycerol-phosphate synthase subunit HisF: hisF (LTEGF4_22290); imidazole glycerol-phosphate synthase subunit HisH: hisH (LTEGF4_22320).
6) D-erythro-1-(Imidazol-4-yl)glycerol 3-phosphate <=> 3-(Imidazol-4-yl)-2-oxopropyl phosphate. Reaction R03457.
7) 3-(Imidazol-4-yl)-2-oxopropyl phosphate <=> L-Histidinol phosphate. L-Histidinol phosphate + 2-Oxoglutarate <=> 3-(Imidazol-4-yl)-2-oxopropyl phosphate + L-Glutamate (R03243, EC 2.6.1.9). Catalysed by histidinol-phosphate aminotransferase: hisC2 (LTEGF4_22340).
8) L-Histidinol phosphate <=> L-Histidinol. Reaction R03013.
9) L-Histidinol <=> L-Histidinal. L-Histidinol + NAD+ <=> L-Histidinal + NADH + H+ (R03012, EC 1.1.1.23). Catalysed by histidinol dehydrogenase: hisD (LTEGF4_22350).
10) L-Histidinal <=> L-Histidine. L-Histidinal + H2O + NAD+ <=> L-Histidine + NADH + H+ (R01163, EC 1.1.1.23). Catalysed by histidinol dehydrogenase: hisD.

[Shikimate pathway, phosphoenolpyruvate + erythrose-4P => chorismate (module M00022, complete in this genome)]
1) Phosphoenolpyruvate + D-Erythrose 4-phosphate <=> 2-Dehydro-3-deoxy-D-arabino-heptonate 7-phosphate. Phosphoenolpyruvate + D-Erythrose 4-phosphate + H2O <=> 2-Dehydro-3-deoxy-D-arabino-heptonate 7-phosphate + Orthophosphate (R01826, EC 2.5.1.54). Catalysed by 3-deoxy-7-phosphoheptulonate synthase: aroG (LTEGF4_03900).
2) 2-Dehydro-3-deoxy-D-arabino-heptonate 7-phosphate <=> 3-Dehydroquinate. 2-Dehydro-3-deoxy-D-arabino-heptonate 7-phosphate <=> 3-Dehydroquinate + Orthophosphate (R03083, EC 4.2.3.4). Catalysed by 3-dehydroquinate synthase: aroB (LTEGF4_22540).
3) 3-Dehydroquinate <=> 3-Dehydroshikimate. 3-Dehydroquinate <=> 3-Dehydroshikimate + H2O (R03084, EC 4.2.1.10). Catalysed by 3-dehydroquinate dehydratase II: aroQ (LTEGF4_09730).
4) 3-Dehydroshikimate <=> Shikimate. Shikimate + NADP+ <=> 3-Dehydroshikimate + NADPH + H+ (R02413, EC 1.1.1.25). Catalysed by shikimate dehydrogenase: aroE (LTEGF4_15370).
5) Shikimate <=> Shikimate 3-phosphate. ATP + Shikimate <=> ADP + Shikimate 3-phosphate (R02412, EC 2.7.1.71). Catalysed by shikimate kinase: aroK (LTEGF4_22550).
6) Shikimate 3-phosphate <=> 5-O-(1-Carboxyvinyl)-3-phosphoshikimate. Reaction R03460.
7) 5-O-(1-Carboxyvinyl)-3-phosphoshikimate <=> Chorismate. 5-O-(1-Carboxyvinyl)-3-phosphoshikimate <=> Chorismate + Orthophosphate (R01714, EC 4.2.3.5). Catalysed by chorismate synthase: aroC (LTEGF4_15780).

[Riboflavin biosynthesis, plants and bacteria, GTP => riboflavin/FMN/FAD (module M00125, complete in this genome)]
1) GTP <=> 2,5-Diamino-6-(5-phospho-D-ribosylamino)pyrimidin-4(3H)-one. GTP + 4 H2O <=> Formate + 2,5-Diamino-6-(5-phospho-D-ribosylamino)pyrimidin-4(3H)-one + 2 Orthophosphate (R00425, EC 3.5.4.25). Catalysed by 3,4-dihydroxy 2-butanone 4-phosphate synthase / GTP cyclohydrolase II: ribB (LTEGF4_15680).
2) 2,5-Diamino-6-(5-phospho-D-ribosylamino)pyrimidin-4(3H)-one <=> 5-Amino-6-(5'-phosphoribosylamino)uracil. 2,5-Diamino-6-(5-phospho-D-ribosylamino)pyrimidin-4(3H)-one + H2O <=> 5-Amino-6-(5'-phosphoribosylamino)uracil + Ammonia (R03459, EC 3.5.4.26). Catalysed by diaminohydroxyphosphoribosylaminopyrimidine deaminase / 5-amino-6-(5-phosphoribosylamino)uracil reductase: ribD (LTEGF4_15660).
3) 5-Amino-6-(5'-phosphoribosylamino)uracil <=> 5-Amino-6-(5'-phospho-D-ribitylamino)uracil. 5-Amino-6-(5'-phospho-D-ribitylamino)uracil + NADP+ <=> 5-Amino-6-(5'-phosphoribosylamino)uracil + NADPH + H+ (R03458, EC 1.1.1.193). Catalysed by diaminohydroxyphosphoribosylaminopyrimidine deaminase / 5-amino-6-(5-phosphoribosylamino)uracil reductase: ribD.
4) 5-Amino-6-(5'-phospho-D-ribitylamino)uracil <=> 5-Amino-6-(1-D-ribitylamino)uracil. Reaction R07280.
5) New starting compound: D-Ribulose 5-phosphate <=> L-3,4-Dihydroxybutan-2-one 4-phosphate. D-Ribulose 5-phosphate <=> L-3,4-Dihydroxybutan-2-one 4-phosphate + Formate (R07281, EC 4.1.99.12). Catalysed by 3,4-dihydroxy 2-butanone 4-phosphate synthase / GTP cyclohydrolase II: ribB.
6) 5-Amino-6-(1-D-ribitylamino)uracil + L-3,4-Dihydroxybutan-2-one 4-phosphate <=> 6,7-Dimethyl-8-(D-ribityl)lumazine. 5-Amino-6-(1-D-ribitylamino)uracil + L-3,4-Dihydroxybutan-2-one 4-phosphate <=> 6,7-Dimethyl-8-(D-ribityl)lumazine + 2 H2O + Orthophosphate (R04457, EC 2.5.1.78). Catalysed by 6,7-dimethyl-8-ribityllumazine synthase: ribH (LTEGF4_15690).
7) 6,7-Dimethyl-8-(D-ribityl)lumazine <=> Riboflavin. 2 6,7-Dimethyl-8-(D-ribityl)lumazine <=> Riboflavin + 5-Amino-6-(1-D-ribitylamino)uracil (R00066, EC 2.5.1.9). Catalysed by riboflavin synthase: ribE (LTEGF4_15670).
8) Riboflavin <=> FMN. Reaction R00549.
9) FMN <=> FAD. Reaction R00161.

[Glyoxylate cycle (module M00012, complete in this genome)]
1) Acetyl-CoA + Oxaloacetate <=> Citrate. Citrate + CoA <=> Acetyl-CoA + H2O + Oxaloacetate (R00351, EC 2.3.3.1). Catalysed by citrate synthase: gltA (LTEGF4_18550).
2) Citrate <=> cis-Aconitate. Citrate <=> cis-Aconitate + H2O (R01325, EC 4.2.1.3). Catalysed by aconitate hydratase 2 / 2-methylisocitrate dehydratase: acnB (LTEGF4_18450).
3) cis-Aconitate <=> Isocitrate. Isocitrate <=> cis-Aconitate + H2O (R01900, EC 4.2.1.3). Catalysed by aconitate hydratase 2 / 2-methylisocitrate dehydratase: acnB.
4) Isocitrate <=> Glyoxylate. Isocitrate <=> Succinate + Glyoxylate (R00479, EC 4.1.3.1). Catalysed by isocitrate/methylisocitrate lyase: aceA (LTEGF4_08870).
5) Acetyl-CoA + Glyoxylate <=> (S)-Malate. (S)-Malate + CoA <=> Acetyl-CoA + H2O + Glyoxylate (R00472, EC 2.3.3.9). Catalysed by malate synthase: glcB (LTEGF4_23880).
6) (S)-Malate <=> Oxaloacetate. (S)-Malate + NAD+ <=> Oxaloacetate + NADH + H+ (R00342, EC 1.1.1.37). Catalysed by malate dehydrogenase: mdh (LTEGF4_18480).

[Tryptophan biosynthesis, chorismate => tryptophan (module M00023, complete in this genome)]
1) Chorismate <=> Anthranilate. Chorismate + Ammonia <=> Anthranilate + Pyruvate + H2O (R00985, EC 4.1.3.27). Catalysed by anthranilate synthase component I: trpE (LTEGF4_23650); anthranilate synthase component II: trpG (LTEGF4_23640). Alternatively: Chorismate + L-Glutamine <=> Anthranilate + Pyruvate + L-Glutamate (R00986, EC 4.1.3.27). Catalysed by anthranilate synthase component I: trpE; anthranilate synthase component II: trpG.
2) Anthranilate <=> N-(5-Phospho-D-ribosyl)anthranilate. Reaction R01073.
3) N-(5-Phospho-D-ribosyl)anthranilate <=> 1-(2-Carboxyphenylamino)-1-deoxy-D-ribulose 5-phosphate (R03509, EC 5.3.1.24). Catalysed by phosphoribosylanthranilate isomerase: trpF (LTEGF4_05050).
4) 1-(2-Carboxyphenylamino)-1-deoxy-D-ribulose 5-phosphate <=> Indoleglycerol phosphate. Reaction R03508.
5) Indoleglycerol phosphate <=> L-Tryptophan. L-Serine + Indoleglycerol phosphate <=> L-Tryptophan + D-Glyceraldehyde 3-phosphate + H2O (R02722, EC 4.2.1.20). Catalysed by tryptophan synthase alpha chain: trpA (LTEGF4_05030).

[Leucine biosynthesis, 2-oxoisovalerate => 2-oxoisocaproate (module M00432, complete in this genome)]
1) 3-Methyl-2-oxobutanoic acid + Acetyl-CoA <=> alpha-Isopropylmalate. alpha-Isopropylmalate + CoA <=> Acetyl-CoA + 3-Methyl-2-oxobutanoic acid + H2O (R01213, EC 2.3.3.13). Catalysed by 2-isopropylmalate synthase: leuA (LTEGF4_13440).
2) alpha-Isopropylmalate <=> (2R,3S)-3-Isopropylmalate. alpha-Isopropylmalate <=> 2-Isopropylmaleate + H2O (R03968, EC 4.2.1.33). Catalysed by 3-isopropylmalate/(R)-2-methylmalate dehydratase large subunit: leuC (LTEGF4_05120); 3-isopropylmalate/(R)-2-methylmalate dehydratase small subunit: leuD (LTEGF4_05100). Then: (2R,3S)-3-Isopropylmalate <=> 2-Isopropylmaleate + H2O (R04001, EC 4.2.1.33). Catalysed by 3-isopropylmalate/(R)-2-methylmalate dehydratase large subunit: leuC; 3-isopropylmalate/(R)-2-methylmalate dehydratase small subunit: leuD.
3) (2R,3S)-3-Isopropylmalate => 4-Methyl-2-oxopentanoate. (2R,3S)-3-Isopropylmalate + NAD+ <=> (2S)-2-Isopropyl-3-oxosuccinate + NADH + H+ (R04426, EC 1.1.1.85). Catalysed by 3-isopropylmalate dehydrogenase: leuB (LTEGF4_05090). Then: 4-Methyl-2-oxopentanoate + CO2 <=> (2S)-2-Isopropyl-3-oxosuccinate (R01652). Non-enzymatic.

[Phenylalanine biosynthesis, chorismate => phenylpyruvate => phenylalanine (module M00024, complete in this genome)]
1) Chorismate <=> Prephenate (R01715, EC 5.4.99.5). Catalysed by chorismate mutase / prephenate dehydratase: pheA (LTEGF4_17490).
2) Prephenate <=> Phenylpyruvate. Prephenate <=> Phenylpyruvate + H2O + CO2 (R01373, EC 4.2.1.51). Catalysed by chorismate mutase / prephenate dehydratase: pheA.
3) Phenylpyruvate <=> L-Phenylalanine. L-Phenylalanine + 2-Oxoglutarate <=> Phenylpyruvate + L-Glutamate (R00694, EC 2.6.1.57, 2.6.1.9). Catalysed by histidinol-phosphate aminotransferase: hisC2; aromatic-amino-acid transaminase: tyrB-2 (LTEGF4_09300).

[dTDP-L-Rha biosynthesis, Glc-1P => dTDP-L-Rha (module M00793, complete in this genome)]
1) D-Glucose 1-phosphate <=> dTDP-glucose. Reaction R02328.
2) dTDP-glucose <=> dTDP-4-oxo-6-deoxy-D-glucose. dTDP-glucose <=> dTDP-4-oxo-6-deoxy-D-glucose + H2O (R06513, EC 4.2.1.46). Catalysed by dTDP-glucose 4,6-dehydratase: rmlB (LTEGF4_02640).
3) dTDP-4-oxo-6-deoxy-D-glucose <=> dTDP-4-dehydro-beta-L-rhamnose (R06514, EC 5.1.3.13). Catalysed by dTDP-4-dehydrorhamnose 3,5-epimerase: rfbC (LTEGF4_02670).
4) dTDP-4-dehydro-beta-L-rhamnose <=> dTDP-L-rhamnose. dTDP-L-rhamnose + NADP+ <=> dTDP-4-dehydro-beta-L-rhamnose + NADPH + H+ (R02777, EC 1.1.1.133). Catalysed by dTDP-4-dehydrorhamnose reductase: rfbD (LTEGF4_02650).

[Cysteine biosynthesis, serine => cysteine (module M00021, complete in this genome)]
1) L-Serine <=> O-Acetyl-L-serine. L-Serine + Acetyl-CoA <=> O-Acetyl-L-serine + CoA (R00586, EC 2.3.1.30). Catalysed by serine O-acetyltransferase: cysE (LTEGF4_07010).
2) O-Acetyl-L-serine + Hydrogen sulfide <=> L-Cysteine. O-Acetyl-L-serine + Hydrogen sulfide <=> L-Cysteine + Acetate (R00897, EC 2.5.1.47). Catalysed by cysteine synthase: cysK (LTEGF4_03530).

[Lysine biosynthesis, DAP aminotransferase pathway, aspartate => lysine (module M00527, partly present)]
1) L-Aspartate <=> 4-Phospho-L-aspartate. Reaction R00480.
2) 4-Phospho-L-aspartate <=> L-Aspartate 4-semialdehyde. L-Aspartate 4-semialdehyde + Orthophosphate + NADP+ <=> 4-Phospho-L-aspartate + NADPH + H+ (R02291, EC 1.2.1.11). Catalysed by aspartate-semialdehyde dehydrogenase: asd (LTEGF4_05080).
3) L-Aspartate 4-semialdehyde <=> (2S,4S)-4-Hydroxy-2,3,4,5-tetrahydrodipicolinate. L-Aspartate 4-semialdehyde + Pyruvate <=> (2S,4S)-4-Hydroxy-2,3,4,5-tetrahydrodipicolinate + H2O (R10147, EC 4.3.3.7). Catalysed by 4-hydroxy-tetrahydrodipicolinate synthase: dapA (LTEGF4_10560).
4) (2S,4S)-4-Hydroxy-2,3,4,5-tetrahydrodipicolinate <=> 2,3,4,5-Tetrahydrodipicolinate. 2,3,4,5-Tetrahydrodipicolinate + NAD+ + H2O <=> (2S,4S)-4-Hydroxy-2,3,4,5-tetrahydrodipicolinate + NADH + H+ (R04198, EC 1.17.1.8). Catalysed by 4-hydroxy-tetrahydrodipicolinate reductase: dapB (LTEGF4_24050). Alternatively: 2,3,4,5-Tetrahydrodipicolinate + NADP+ + H2O <=> (2S,4S)-4-Hydroxy-2,3,4,5-tetrahydrodipicolinate + NADPH + H+ (R04199, EC 1.17.1.8). Catalysed by 4-hydroxy-tetrahydrodipicolinate reductase: dapB.
5) 2,3,4,5-Tetrahydrodipicolinate <=> LL-2,6-Diaminoheptanedioate. Reaction R07613.
6) LL-2,6-Diaminoheptanedioate <=> meso-2,6-Diaminoheptanedioate (R02735, EC 5.1.1.7). Catalysed by diaminopimelate epimerase: dapF (LTEGF4_03590).
7) meso-2,6-Diaminoheptanedioate <=> L-Lysine. meso-2,6-Diaminoheptanedioate <=> L-Lysine + CO2 (R00451, EC 4.1.1.20). Catalysed by diaminopimelate decarboxylase: lysA (LTEGF4_22620).

[C5 isoprenoid biosynthesis, non-mevalonate pathway (module M00096, partly present)]
1) D-Glyceraldehyde 3-phosphate + Pyruvate <=> 1-Deoxy-D-xylulose 5-phosphate. Pyruvate + D-Glyceraldehyde 3-phosphate <=> 1-Deoxy-D-xylulose 5-phosphate + CO2 (R05636, EC 2.2.1.7). Catalysed by 1-deoxy-D-xylulose-5-phosphate synthase: dxs (LTEGF4_17670).
2) 1-Deoxy-D-xylulose 5-phosphate <=> 2-C-Methyl-D-erythritol 4-phosphate. 2-C-Methyl-D-erythritol 4-phosphate + NADP+ <=> 1-Deoxy-D-xylulose 5-phosphate + NADPH + H+ (R05688, EC 1.1.1.267). Catalysed by 1-deoxy-D-xylulose-5-phosphate reductoisomerase: dxr (LTEGF4_10150).
3) 2-C-Methyl-D-erythritol 4-phosphate <=> 4-(Cytidine 5'-diphospho)-2-C-methyl-D-erythritol. Reaction R05633.
4) 4-(Cytidine 5'-diphospho)-2-C-methyl-D-erythritol <=> 2-Phospho-4-(cytidine 5'-diphospho)-2-C-methyl-D-erythritol. 4-(Cytidine 5'-diphospho)-2-C-methyl-D-erythritol + ATP <=> 2-Phospho-4-(cytidine 5'-diphospho)-2-C-methyl-D-erythritol + ADP (R05634, EC 2.7.1.148). Catalysed by 4-diphosphocytidyl-2-C-methyl-D-erythritol kinase: ispE (LTEGF4_18880).
5) 2-Phospho-4-(cytidine 5'-diphospho)-2-C-methyl-D-erythritol <=> 2-C-Methyl-D-erythritol 2,4-cyclodiphosphate. 2-Phospho-4-(cytidine 5'-diphospho)-2-C-methyl-D-erythritol <=> 2-C-Methyl-D-erythritol 2,4-cyclodiphosphate + CMP (R05637, EC 4.6.1.12). Catalysed by 2-C-methyl-D-erythritol 2,4-cyclodiphosphate synthase: ispF (LTEGF4_10010).
6) 2-C-Methyl-D-erythritol 2,4-cyclodiphosphate <=> 1-Hydroxy-2-methyl-2-butenyl 4-diphosphate. 2-C-Methyl-D-erythritol 2,4-cyclodiphosphate + 2 Reduced ferredoxin <=> 1-Hydroxy-2-methyl-2-butenyl 4-diphosphate + H2O + 2 Oxidized ferredoxin (R08689, EC 1.17.7.1). Catalysed by (E)-4-hydroxy-3-methylbut-2-enyl-diphosphate synthase: ispG (LTEGF4_11310). Alternatively: 1-Hydroxy-2-methyl-2-butenyl 4-diphosphate + H2O + Oxidized flavodoxin <=> 2-C-Methyl-D-erythritol 2,4-cyclodiphosphate + Reduced flavodoxin (R10859, EC 1.17.7.3). Catalysed by (E)-4-hydroxy-3-methylbut-2-enyl-diphosphate synthase: ispG.
7) 1-Hydroxy-2-methyl-2-butenyl 4-diphosphate <=> Isopentenyl diphosphate. Reaction R05884.
8) Isopentenyl diphosphate <=> Dimethylallyl diphosphate. Reaction R01123.

[Ornithine-ammonia cycle (module M00978, partly present)]
1) Ammonia <=> L-Glutamine. ATP + L-Glutamate + Ammonia <=> ADP + Orthophosphate + L-Glutamine (R00253, EC 6.3.1.2). Catalysed by glutamine synthetase: glnA (LTEGF4_15940).
2) L-Glutamine <=> Carbamoyl phosphate. 2 ATP + L-Glutamine + HCO3- + H2O <=> 2 ADP + Orthophosphate + L-Glutamate + Carbamoyl phosphate (R00575, EC 6.3.5.5). Catalysed by carbamoyl-phosphate synthase large subunit: carB (LTEGF4_10260); carbamoyl-phosphate synthase small subunit: carA (LTEGF4_10250).
3) Carbamoyl phosphate <=> L-Citrulline. Carbamoyl phosphate + L-Ornithine <=> Orthophosphate + L-Citrulline (R01398, EC 2.1.3.3). Catalysed by ornithine carbamoyltransferase: argF (LTEGF4_18400).
4) L-Citrulline <=> N-(L-Arginino)succinate. ATP + L-Citrulline + L-Aspartate <=> AMP + Diphosphate + N-(L-Arginino)succinate (R01954, EC 6.3.4.5). Catalysed by argininosuccinate synthase: argG (LTEGF4_06260).
5) N-(L-Arginino)succinate <=> L-Arginine. N-(L-Arginino)succinate <=> Fumarate + L-Arginine (R01086, EC 4.3.2.1). Catalysed by argininosuccinate lyase: argH (LTEGF4_20300).
6) L-Arginine <=> CO2 + Ammonia. Reaction R13308.

[Pantothenate biosynthesis, valine/L-aspartate => pantothenate (module M00119, partly present)]
1) L-Valine <=> 3-Methyl-2-oxobutanoic acid. Reaction R01214 (ilvE), as in step 5 of module M00019.
2) 3-Methyl-2-oxobutanoic acid <=> 2-Dehydropantoate. 5,10-Methylenetetrahydrofolate + 3-Methyl-2-oxobutanoic acid + H2O <=> Tetrahydrofolate + 2-Dehydropantoate (R01226, EC 2.1.2.11). Catalysed by 3-methyl-2-oxobutanoate hydroxymethyltransferase: panB (LTEGF4_21510).
3) 2-Dehydropantoate <=> (R)-Pantoate. Reaction R02472.
4) New starting compound: L-Aspartate <=> beta-Alanine. L-Aspartate <=> beta-Alanine + CO2 (R00489, EC 4.1.1.11). Catalysed by aspartate 1-decarboxylase: panD (LTEGF4_00880).
5) (R)-Pantoate + beta-Alanine <=> Pantothenate. ATP + (R)-Pantoate + beta-Alanine <=> AMP + Diphosphate + Pantothenate (R02473, EC 6.3.2.1). Catalysed by pantoate--beta-alanine ligase: panC (LTEGF4_21520).

[Threonine biosynthesis, aspartate => homoserine => threonine (module M00018, partly present)]
1) L-Aspartate <=> 4-Phospho-L-aspartate. Reaction R00480.
2) 4-Phospho-L-aspartate <=> L-Aspartate 4-semialdehyde. Reaction R02291 (asd), as in step 2 of module M00527.
3) L-Aspartate 4-semialdehyde <=> L-Homoserine. Reaction R01773 or R01775.
4) L-Homoserine <=> O-Phospho-L-homoserine. ATP + L-Homoserine <=> ADP + O-Phospho-L-homoserine (R01771, EC 2.7.1.39). Catalysed by homoserine kinase type II: thrB (LTEGF4_18020).
5) O-Phospho-L-homoserine <=> L-Threonine. O-Phospho-L-homoserine + H2O <=> L-Threonine + Orthophosphate (R01466, EC 4.2.3.1). Catalysed by threonine synthase: thrC (LTEGF4_08790).

[C10-C20 isoprenoid biosynthesis, bacteria (module M00364, partly present)]
1) Dimethylallyl diphosphate + Isopentenyl diphosphate <=> Geranyl diphosphate. Dimethylallyl diphosphate + Isopentenyl diphosphate <=> Diphosphate + Geranyl diphosphate (R01658, EC 2.5.1.1). Catalysed by farnesyl diphosphate synthase: ispA (LTEGF4_17680).
2) Geranyl diphosphate + Isopentenyl diphosphate <=> trans,trans-Farnesyl diphosphate. Geranyl diphosphate + Isopentenyl diphosphate <=> Diphosphate + trans,trans-Farnesyl diphosphate (R02003, EC 2.5.1.10). Catalysed by farnesyl diphosphate synthase: ispA.
3) trans,trans-Farnesyl diphosphate + Isopentenyl diphosphate <=> Geranylgeranyl diphosphate. Reaction R02061.

[Further reactions]
3-Oxo-OPC8-CoA <=> OPC6-CoA. OPC6-CoA + Acetyl-CoA <=> CoA + 3-Oxo-OPC8-CoA (R07891, EC 2.3.1.16). Catalysed by acetyl-CoA acyltransferase: LTEGF4_12200.
3-Oxo-OPC6-CoA <=> OPC4-CoA. OPC4-CoA + Acetyl-CoA <=> CoA + 3-Oxo-OPC6-CoA (R07895, EC 2.3.1.16). Catalysed by acetyl-CoA acyltransferase: LTEGF4_12200.
3-Oxo-OPC4-CoA <=> (+)-7-Isojasmonic acid CoA. (+)-7-Isojasmonic acid CoA + Acetyl-CoA <=> CoA + 3-Oxo-OPC4-CoA (R07899, EC 2.3.1.16). Catalysed by acetyl-CoA acyltransferase: LTEGF4_12200.
Acetyl-CoA <=> Acetoacetyl-CoA. 2 Acetyl-CoA <=> CoA + Acetoacetyl-CoA (R00238, EC 2.3.1.16). Catalysed by acetyl-CoA acyltransferase: LTEGF4_12200.
Glycolate + Oxygen <=> Glyoxylate + Hydrogen peroxide (R00475, EC 1.1.3.15). Catalysed by glycolate dehydrogenase FAD-linked subunit: glcD (LTEGF4_01740); glycolate dehydrogenase FAD-binding subunit: glcE (LTEGF4_00500); glycolate dehydrogenase iron-sulfur subunit: glcF (LTEGF4_00510).
Glyoxylate + L-Glutamate <=> 2-Oxoglutarate + Glycine. Glycine + 2-Oxoglutarate <=> Glyoxylate + L-Glutamate (R00372, EC 2.6.1.-). Catalysed by 2-aminoadipate transaminase: LTEGF4_07860.
Glycine <=> L-Serine. 5,10-Methylenetetrahydrofolate + Glycine + H2O <=> Tetrahydrofolate + L-Serine (R00945, EC 2.1.2.1). Catalysed by glycine hydroxymethyltransferase: glyA (LTEGF4_15590).
Glycine <=> Ammonia. Glycine + Tetrahydrofolate + NAD+ <=> 5,10-Methylenetetrahydrofolate + Ammonia + CO2 + NADH + H+ (R01221, EC 1.4.1.27). Catalysed by dihydrolipoyl dehydrogenase: lpdA (LTEGF4_10840), odhL (LTEGF4_11190); glycine cleavage system H protein: gcvH (LTEGF4_07920).
